A KEGG organism pathway
Organism: Salmonella enterica subsp. enterica serovar Bovismorbificans (Prokaryotes > Bacteria > Enterobacteria > Salmonella)
Projected from a reference pathway through KEGG orthologs, so not all of it need apply to this organism.

Reactions
5-Carboxy-2-pentenoyl-CoA => (3S)-3-Hydroxyadipyl-CoA. 5-Carboxy-2-pentenoyl-CoA + H2O <=> (3S)-3-Hydroxyadipyl-CoA (R06942, EC 4.2.1.17). Catalysed by 3-hydroxyacyl-CoA dehydrogenase / enoyl-CoA hydratase / 3-hydroxybutyryl-CoA epimerase: fadJ (BN855_24740); 3-hydroxyacyl-CoA dehydrogenase / enoyl-CoA hydratase / 3-hydroxybutyryl-CoA epimerase / enoyl-CoA isomerase: fadB (BN855_40540).
(3S)-3-Hydroxyadipyl-CoA => 3-Oxoadipyl-CoA. (3S)-3-Hydroxyadipyl-CoA + NAD+ <=> 3-Oxoadipyl-CoA + NADH + H+ (R06941, EC 1.1.1.35). Catalysed by 3-hydroxyacyl-CoA dehydrogenase / enoyl-CoA hydratase / 3-hydroxybutyryl-CoA epimerase: fadJ; 3-hydroxyacyl-CoA dehydrogenase / enoyl-CoA hydratase / 3-hydroxybutyryl-CoA epimerase / enoyl-CoA isomerase: fadB.

This pathway is Caprolactam degradation - Salmonella enterica subsp. enterica serovar Bovismorbificans.
KEGG pathway senb00930
Class: Metabolism > Xenobiotics biodegradation and metabolism
